One subsystem of Gut microbiome atlas model msp_0555, a genome-scale metabolic model of [Subdoligranulum] sp. CAG:314 & CIM:MAG 76 (metagenomic species pangenome msp_0555): 68 reactions.
The model file names no subsystems; reactions are grouped by the subsystem or pathway that their identifiers have in BiGG, VMH, KEGG or MetaCyc, so a group may be only a fragment of its pathway.

1. ATP phosphohydrolase (protein-secreting), EC 3.6.1.3, 3.6.1.5, 3.6.1.8, 3.6.1.15, 3.6.3.1, 3.6.3.2, 3.6.3.3, 3.6.3.4, 3.6.3.5, 3.6.3.6, 3.6.3.7, 3.6.3.8, 3.6.3.9, 3.6.3.10, 3.6.3.11, 3.6.3.12, 3.6.3.14, 3.6.3.15, 3.6.3.16, 3.6.3.17, 3.6.3.18, 3.6.3.19, 3.6.3.20, 3.6.3.21, 3.6.3.22, 3.6.3.23, 3.6.3.24, 3.6.3.25, 3.6.3.26, 3.6.3.27, 3.6.3.28, 3.6.3.29, 3.6.3.30, 3.6.3.31, 3.6.3.32, 3.6.3.33, 3.6.3.34, 3.6.3.35, 3.6.3.36, 3.6.3.37, 3.6.3.38, 3.6.3.39, 3.6.3.40, 3.6.3.41, 3.6.3.42, 3.6.3.43, 3.6.3.44, 3.6.3.46, 3.6.3.47, 3.6.3.48, 3.6.3.49, 3.6.3.50, 3.6.3.51, 3.6.3.52, 3.6.3.53, 3.6.4.1, 3.6.4.2, 3.6.4.3, 3.6.4.4, 3.6.4.5, 3.6.4.6, 3.6.4.7, 3.6.4.8, 3.6.4.9, 3.6.4.10, 3.6.4.11, 3.6.1.-
   H2O + ATP => ADP + Phosphate + H+  (cytosol)

2. ATP pyrophosphate-lyase (cyclizing), EC 4.6.1.1
   ATP => PPi + cAMP  (cytosol)

3. ATP:AMP phosphotransferase, EC 2.7.4.3
   ATP + AMP <=> 2 ADP  (cytosol)

4. AMP phosphoribohydrolase, EC 3.2.2.4
   H2O + AMP <=> ribose-5-phosphate + Adenine  (cytosol)

5. AMP:pyrophosphate phosphoribosyltransferase, EC 2.4.2.7, 2.4.2.8
   PRPP + Adenine => PPi + AMP  (cytosol)

6. Adenine aminohydrolase, EC 3.5.4.2
   H2O + H+ + Adenine => NH3 + HYXN  (cytosol)

7. IMP:pyrophosphate phosphoribosyltransferase, EC 2.4.2.8
   PRPP + HYXN => PPi + IMP  (cytosol)

8. Inosine 5'-monophosphate phosphohydrolase, EC 3.1.3.5, 3.1.3.5
   H2O + IMP => Phosphate + H+ + Inosine  (cytosol)

9. Inosine ribohydrolase, EC 3.2.2.1, 3.2.2.2, 3.2.2.8
   H2O + Inosine <=> D-Ribose + HYXN  (cytosol)

10. Adenosine ribohydrolase, EC 3.2.2.1, 3.2.2.7, 3.2.2.8
   H2O + Adenosine <=> D-Ribose + Adenine  (cytosol)

11. Guanosine ribohydrolase, EC 3.2.2.1, 3.2.2.8
   H2O + Guanosine <=> D-Ribose + Guanine  (cytosol)

12. Xanthosine ribohydrolase, EC 3.2.2.1, 3.2.2.8
   H2O + Xanthosine <=> D-Ribose + XAN  (cytosol)

13. Xanthine:NAD+ oxidoreductase, EC 1.17.1.4, 1.1.1.204
   H2O + NAD + HYXN <=> NADH + H+ + XAN  (cytosol)

14. xanthine:NAD+ oxidoreductase, EC 1.17.1.4, 1.1.1.204
   H2O + NAD + XAN => NADH + H+ + Urate  (cytosol)

15. XMP:pyrophosphate phosphoribosyltransferase, EC 2.4.2.22, 2.4.2.8
   PRPP + XAN => PPi + XMP  (cytosol)

16. IMP:NAD+ oxidoreductase, EC 1.1.1.205
   H2O + NAD + IMP <=> NADH + H+ + XMP  (cytosol)

17. Xanthosine-5'-phosphate:ammonia ligase (AMP-forming), EC 6.3.4.1, 6.3.5.2
   ATP + NH3 + XMP <=> PPi + AMP + H+ + GMP  (cytosol)

18. ATP:(d)GMP phosphotransferase, EC 2.7.4.8
   ATP + GMP <=> ADP + GDP  (cytosol)

19. Guanosine 5'-monophosphate phosphohydrolase, EC 3.1.3.5, 3.1.3.5
   H2O + GMP => Phosphate + H+ + Guanosine  (cytosol)

20. guanosine:orthophosphate ribosyltransferase, EC 2.4.2.1, 2.4.2.15
   Phosphate + H+ + Guanosine <=> Guanine + Ribose 1-phosphate  (cytosol)

21. GMP:pyrophosphate phosphoribosyltransferase, EC 2.4.2.7, 2.4.2.8, 2.4.2.22
   PRPP + Guanine => PPi + GMP  (cytosol)

22. Deoxyguanosine:orthophosphate ribosyltransferase, EC 2.4.2.1, 2.4.2.4
   Phosphate + H+ + Deoxyguanosine <=> Guanine + deoxyribose-1-phosphate  (cytosol)

23. Deoxyadenosine:orthophosphate ribosyltransferase, EC 2.4.2.1, 2.4.2.4
   Phosphate + H+ + Deoxyadenosine <=> Adenine + deoxyribose-1-phosphate  (cytosol)

24. Adenosine:orthophosphate ribosyltransferase, EC 2.4.2.1
   Phosphate + H+ + Adenosine <=> Adenine + Ribose 1-phosphate  (cytosol)

25. inosine:orthophosphate ribosyltransferase, EC 2.4.2.1, 2.4.2.15
   Phosphate + H+ + Inosine <=> HYXN + Ribose 1-phosphate  (cytosol)

26. Deoxyinosine:orthophosphate ribosyltransferase, EC 2.4.2.1, 2.4.2.4
   Phosphate + H+ + Deoxyinosine <=> HYXN + deoxyribose-1-phosphate  (cytosol)

27. Xanthosine:orthophosphate ribosyltransferase, EC 2.4.2.1
   Phosphate + H+ + Xanthosine <=> XAN + Ribose 1-phosphate  (cytosol)

28. Xanthosine-5'-phosphate:L-glutamine amido-ligase (AMP-forming), EC 6.3.5.2
   H2O + ATP + L-Glutamine + XMP => PPi + AMP + L-Glutamate + H+ + GMP  (cytosol)

29. Xanthosine 5'-phosphate phosphohydrolase, EC 3.1.3.5, 3.1.3.5
   H2O + XMP => Phosphate + H+ + Xanthosine  (cytosol)

30. IMP 1,2-hydrolase (decyclizing), EC 3.5.4.10
   H2O + IMP <=> FAICAR  (cytosol)

31. IMP:L-aspartate ligase (GDP-forming), EC 6.3.4.4
   GTP + L-Aspartate + IMP <=> Phosphate + GDP + 2 H+ + Adenylosuccinate  (cytosol)

32. N6-(1,2-Dicarboxyethyl)AMP AMP-lyase, EC 4.3.2.2
   Adenylosuccinate <=> AMP + Fumarate  (cytosol)

33. 1-(5'-Phosphoribosyl)-5-amino-4-(N-succinocarboxamide)-imidazole, EC 4.3.2.2
   SAICAR <=> Fumarate + AICAR  (cytosol)

34. 10-Formyltetrahydrofolate:5'-phosphoribosyl-5-amino-4-, EC 2.1.2.3
   10-Formyltetrahydrofolate + AICAR => Tetrahydrofolate + FAICAR  (cytosol)

35. Adenosine 5'-monophosphate phosphohydrolase, EC 3.1.3.5, 3.1.3.5
   H2O + AMP => Phosphate + H+ + Adenosine  (cytosol)

36. ATP:nucleoside-diphosphate phosphatransferase, EC 2.7.4.6
   ATP + GDP <=> ADP + GTP  (cytosol)

37. ATP:nucleoside-diphosphate phosphatransferase, EC 2.7.4.6
   ATP + NDP <=> ADP + NTP  (cytosol)

38. Guanosine 5'-triphosphate pyrophosphohydrolase, EC 3.6.1.8, 3.6.1.19
   H2O + GTP => PPi + GMP  (cytosol)

39. ATP:GTP 3'-pyrophosphotransferase, EC 2.7.6.5
   ATP + GTP => AMP + Guanosine 5'-triphosphate,3'-diphosphate  (cytosol)

40. Guanosine 3'-diphosphate 5'-triphosphate 5'-phosphohydrolase, EC 3.6.1.11, 3.6.1.40
   H2O + Guanosine 5'-triphosphate,3'-diphosphate => Phosphate + H+ + Guanosine 3',5'-bis(diphosphate)  (cytosol)

41. GTP:pyruvate O2-phosphotransferase, EC 2.7.1.40
   GDP + Phosphoenolpyruvate => Pyruvate + GTP  (cytosol)

42. GTP pyrophosphate-lyase (cyclizing), EC 4.6.1.1, 4.6.1.2
   GTP => PPi + cGMP  (cytosol)

43. ATP:nucleoside-diphosphate phosphatransferase, EC 2.7.4.6
   ATP + IDP <=> ADP + ITP  (cytosol)

44. Inosine 5'-triphosphate pyrophosphohydrolase, EC 3.6.1.8, 3.6.1.19
   H2O + ITP => PPi + IMP  (cytosol)

45. 5-Phosphoribosylamine:pyrophosphate phosphoribosyltransferase, EC 2.4.2.14
   H2O + L-Glutamine + PRPP => PPi + L-Glutamate + 5-Phosphoribosylamine  (cytosol)

46. 5-Phospho-D-ribosylamine:glycine ligase (ADP-forming), EC 6.3.4.13
   ATP + Glycine + 5-Phosphoribosylamine => ADP + Phosphate + H+ + GAR  (cytosol)

47. 10-Formyltetrahydrofolate:5'-phosphoribosylglycinamide, EC 2.1.2.2
   10-Formyltetrahydrofolate + GAR => H+ + Tetrahydrofolate + N-Formyl-GAR  (cytosol)

48. 5'-Phosphoribosylformylglycinamide:L-glutamine amido-ligase, EC 6.3.5.3
   H2O + ATP + L-Glutamine + N-Formyl-GAR => ADP + Phosphate + L-Glutamate + H+ + 5'-Phosphoribosylformylglycinamidine  (cytosol)

49. 2-(Formamido)-N1-(5-phosphoribosyl)acetamidine cyclo-ligase, EC 6.3.3.1
   ATP + 5'-Phosphoribosylformylglycinamidine <=> ADP + Phosphate + H+ + AIR  (cytosol)

50. allantoate amidinohydrolase (decarboxylating), EC 3.5.3.9
   H2O + 2 H+ + Allantoate => CO2 + NH3 + Ureidoglycine  (cytosol)

51. XTP pyrophosphohydrolase, EC 3.6.1.19
   H2O + XTP => PPi + XMP  (cytosol)

52. ATP:nucleoside-diphosphate phosphatransferase, EC 2.7.4.6
   ATP + dIDP <=> ADP + dITP  (cytosol)

53. 2'-Deoxyinosine-5'-triphosphate pyrophosphohydrolase, EC 3.6.1.19
   H2O + dITP => PPi + dIMP  (cytosol)

54. 2',3'-Cyclic AMP 3'-nucleotidohydrolase, EC 3.1.4.16
   H2O + 2',3'-Cyclic AMP => 3'-AMP  (cytosol)

55. 3'-Adenosine monophosphate phosphohydrolase, EC 3.1.3.6
   H2O + 3'-AMP => Phosphate + H+ + Adenosine  (cytosol)

56. 1-(5'-Phosphoribosyl)-5-amino-4-imidazolecarboxamide:pyrophosphate, EC 2.4.2.7
   PRPP + 5-Amino-4-imidazolecarboxyamide => PPi + AICAR  (cytosol)

57. 1-(5-Phosphoribosyl)-5-amino-4-carboxyimidazole:L-aspartate ligase, EC 6.3.2.6
   ATP + L-Aspartate + 5'-Phosphoribosyl-4-carboxy-5-aminoimidazole => ADP + Phosphate + 2 H+ + SAICAR  (cytosol)

58. 2',3'-Cyclic GMP 3'-nucleotidohydrolase, EC 3.1.4.16
   H2O + 2',3'-Cyclic GMP => Gp  (cytosol)

59. Guanosine 3'-phosphate phosphohydrolase, EC 3.1.3.6
   H2O + Gp => Phosphate + H+ + Guanosine  (cytosol)

60. 5-carboxyamino-1-(5-phospho-D-ribosyl)imidazole carboxymutase, EC 5.4.99.18
   5'-Phosphoribosyl-4-carboxy-5-aminoimidazole => H+ + 5-phosphoribosyl-5-carboxyaminoimidazole  (cytosol)

61. Ribonucleotide reductase: GDP, EC 1.17.4.1
   GDP + trdrd => H2O + dGDP + trdox  (cytosol)

62. ATP:nucleoside-diphosphate phosphatransferase, EC 2.7.4.6
   ATP + dGDP <=> ADP + dGTP  (cytosol)

63. 2'-Deoxyguanosine 5'-triphosphate pyrophosphohydrolase, EC 3.6.1.19
   H2O + dGTP => PPi + dGMP  (cytosol)

64. 2'-Deoxyguanosine 5'-monophosphate phosphohydrolase, EC 3.1.3.5, 3.1.3.5
   H2O + dGMP => Phosphate + H+ + Deoxyguanosine  (cytosol)

65. dGTP triphosphohydrolase, EC 3.1.5.1
   H+ + Deoxyguanosine + Triphosphate => H2O + dGTP  (cytosol)

66. ATP:(d)GMP phosphotransferase, EC 2.7.4.12, 2.7.4.8
   ATP + dGMP <=> ADP + dGDP  (cytosol)

67. dATP:pyruvate O2-phosphotransferase, EC 2.7.1.40
   Phosphoenolpyruvate + dGDP => Pyruvate + dGTP  (cytosol)

68. Ribonucleotide reductase: GTP, EC 1.17.4.2
   GTP + trdrd => H2O + dGTP + trdox  (cytosol)

Subsystem: Purine metabolism